One subsystem of Andres (Talon-Jost/SynCom), a genome-scale metabolic model of an organism or community that the file does not name: 33 reactions and 1 gene.

1. CDPdiacylglycerol:sn-glycerol-3-phosphate 3-phosphatidyltransferase, EC 2.7.8.5
   Glycerol-3-phosphate + CDP-diacylglycerol <=> CMP + Phosphatidylglycerophosphate  (cytosol)
   Genes: gnl_DSMZ_unitig_0_quiver_consensus_4118255_4117698

2. Phosphatidylglycerophosphate phosphohydrolase, EC 3.1.3.27
   H2O + Phosphatidylglycerophosphate => Phosphate + H+ + Phosphatidylglycerol  (cytosol)

3. Phosphatidylglycerol phosphate phosphatase (Ecoli), EC 3.1.3.27
   H2O + Phosphatidylglycerophosphate => Phosphate + H+ + Phospatidylglycerol (Ecoli)  (cytosol)

4. Phosphatidylglycerol synthase (n-C12:0), EC 2.7.8.5
   Glycerol-3-phosphate + CDP-1,2-didodecanoylglycerol => CMP + Phosphatidylglycerophosphate didodecanoyl  (cytosol)
   Genes: gnl_DSMZ_unitig_0_quiver_consensus_4118255_4117698

5. phosphatidylglycerol phosphate phosphatase (n-C14:0), EC 3.1.3.27
   H2O + Phosphatidylglycerophosphate didodecanoyl => Phosphate + H+ + Phosphatidylglycerol didodecanoyl  (cytosol)

6. Phosphatidylglycerol synthase (n-C14:0), EC 2.7.8.5
   Glycerol-3-phosphate + CDP-1,2-ditetradecanoylglycerol => CMP + Phosphatidylglycerophosphate ditetradecanoyl  (cytosol)
   Genes: gnl_DSMZ_unitig_0_quiver_consensus_4118255_4117698

7. phosphatidylglycerol phosphate phosphatase (n-C14:0), EC 3.1.3.27
   H2O + Phosphatidylglycerophosphate ditetradecanoyl => Phosphate + H+ + Phosphatidylglycerol ditetradecanoyl  (cytosol)

8. Phosphatidylglycerol synthase (n-C14:1), EC 2.7.8.5
   Glycerol-3-phosphate + CDP-1,2-ditetradec-7-enoylglycerol => CMP + Phosphatidylglycerophosphate ditetradec-7-enoyl  (cytosol)
   Genes: gnl_DSMZ_unitig_0_quiver_consensus_4118255_4117698

9. phosphatidylglycerol phosphate phosphatase (n-C14:1), EC 3.1.3.27
   H2O + Phosphatidylglycerophosphate ditetradec-7-enoyl => Phosphate + H+ + Phosphatidylglycerol ditetradec-7-enoyl  (cytosol)

10. Phosphatidylglycerol synthase (n-C16:0), EC 2.7.8.5
   Glycerol-3-phosphate + CDP-1,2-dihexadecanoylglycerol => CMP + Phosphatidylglycerophosphate dihexadecanoyl  (cytosol)
   Genes: gnl_DSMZ_unitig_0_quiver_consensus_4118255_4117698

11. phosphatidylglycerol phosphate phosphatase (n-C16:0), EC 3.1.3.27
   H2O + Phosphatidylglycerophosphate dihexadecanoyl => Phosphate + H+ + Phosphatidylglycerol dihexadecanoyl  (cytosol)

12. Phosphatidylglycerol synthase (n-C16:1), EC 2.7.8.5
   Glycerol-3-phosphate + CDP-1,2-dihexadec-9-enoylglycerol => CMP + Phosphatidylglycerophosphate dihexadec-9-enoyl  (cytosol)
   Genes: gnl_DSMZ_unitig_0_quiver_consensus_4118255_4117698

13. phosphatidylglycerol phosphate phosphatase (n-C16:1), EC 3.1.3.27
   H2O + Phosphatidylglycerophosphate dihexadec-9-enoyl => Phosphate + H+ + Phosphatidylglycerol dihexadec-9-enoyl  (cytosol)

14. Phosphatidylglycerol synthase (n-C18:0), EC 2.7.8.5
   Glycerol-3-phosphate + CDP-1,2-dioctadecanoylglycerol => CMP + Phosphatidylglycerophosphate dioctadecanoyl  (cytosol)
   Genes: gnl_DSMZ_unitig_0_quiver_consensus_4118255_4117698

15. phosphatidylglycerol phosphate phosphatase (n-C18:0), EC 3.1.3.27
   H2O + Phosphatidylglycerophosphate dioctadecanoyl => Phosphate + H+ + Phosphatidylglycerol dioctadecanoyl  (cytosol)

16. Phosphatidylglycerol synthase (n-C18:1), EC 2.7.8.5
   Glycerol-3-phosphate + CDP-1,2-dioctadec-11-enoylglycerol => CMP + Phosphatidylglycerophosphate dioctadec-11-enoyl  (cytosol)
   Genes: gnl_DSMZ_unitig_0_quiver_consensus_4118255_4117698

17. phosphatidylglycerol phosphate phosphatase (n-C18:1), EC 3.1.3.27
   H2O + Phosphatidylglycerophosphate dioctadec-11-enoyl => Phosphate + H+ + Phosphatidylglycerol dioctadec-11-enoyl  (cytosol)

18. isoheptadecanoyl-CDPdiacylglycerol:sn-glycerol-3-phosphate 3-phosphatidyltransferase, EC 2.7.8.5
   Glycerol-3-phosphate + CDP-1,2-diisoheptadecanoylglycerol <=> CMP + Diisoheptadecanoylphosphatidylglycerophosphate  (cytosol)
   Genes: gnl_DSMZ_unitig_0_quiver_consensus_4118255_4117698

19. isoheptadecanoyl-Phosphatidylglycerophosphate phosphohydrolase, EC 3.1.3.27
   H2O + Diisoheptadecanoylphosphatidylglycerophosphate => Phosphate + H+ + Diisoheptadecanoylphosphatidylglycerol  (cytosol)

20. anteisoheptadecanoyl-CDPdiacylglycerol:sn-glycerol-3-phosphate 3-phosphatidyltransferase, EC 2.7.8.5
   Glycerol-3-phosphate + CDP-1,2-dianteisoheptadecanoylglycerol <=> CMP + Dianteisoheptadecanoylphosphatidylglycerophosphate  (cytosol)
   Genes: gnl_DSMZ_unitig_0_quiver_consensus_4118255_4117698

21. anteisoheptadecanoyl-Phosphatidylglycerophosphate phosphohydrolase, EC 3.1.3.27
   H2O + Dianteisoheptadecanoylphosphatidylglycerophosphate => Phosphate + H+ + Dianteisoheptadecanoylphosphatidylglycerol  (cytosol)

22. isotetradecanoyl-CDPdiacylglycerol:sn-glycerol-3-phosphate 3-phosphatidyltransferase, EC 2.7.8.5
   Glycerol-3-phosphate + CDP-1,2-diisotetradecanoylglycerol <=> CMP + Diisotetradecanoylphosphatidylglycerophosphate  (cytosol)
   Genes: gnl_DSMZ_unitig_0_quiver_consensus_4118255_4117698

23. isotetradecanoyl-Phosphatidylglycerophosphate phosphohydrolase, EC 3.1.3.27
   H2O + Diisotetradecanoylphosphatidylglycerophosphate => Phosphate + H+ + Diisotetradecanoylphosphatidylglycerol  (cytosol)

24. isopentadecanoyl-CDPdiacylglycerol:sn-glycerol-3-phosphate 3-phosphatidyltransferase, EC 2.7.8.5
   Glycerol-3-phosphate + CDP-1,2-diisopentadecanoylglycerol <=> CMP + Diisopentadecanoylphosphatidylglycerophosphate  (cytosol)
   Genes: gnl_DSMZ_unitig_0_quiver_consensus_4118255_4117698

25. isopentadecanoyl-Phosphatidylglycerophosphate phosphohydrolase, EC 3.1.3.27
   H2O + Diisopentadecanoylphosphatidylglycerophosphate => Phosphate + H+ + Diisopentadecanoylphosphatidylglycerol  (cytosol)

26. anteisopentadecanoyl-CDPdiacylglycerol:sn-glycerol-3-phosphate 3-phosphatidyltransferase, EC 2.7.8.5
   Glycerol-3-phosphate + CDP-1,2-dianteisopentadecanoylglycerol <=> CMP + Dianteisopentadecanoylphosphatidylglycerophosphate  (cytosol)
   Genes: gnl_DSMZ_unitig_0_quiver_consensus_4118255_4117698

27. anteisopentadecanoyl-Phosphatidylglycerophosphate phosphohydrolase, EC 3.1.3.27
   H2O + Dianteisopentadecanoylphosphatidylglycerophosphate => Phosphate + H+ + Dianteisopentadecanoylphosphatidylglycerol  (cytosol)

28. isohexadecanoyl-CDPdiacylglycerol:sn-glycerol-3-phosphate 3-phosphatidyltransferase, EC 2.7.8.5
   Glycerol-3-phosphate + CDP-1,2-diisohexadecanoylglycerol <=> CMP + Diisohexadecanoylphosphatidylglycerophosphate  (cytosol)
   Genes: gnl_DSMZ_unitig_0_quiver_consensus_4118255_4117698

29. isohexadecanoyl-Phosphatidylglycerophosphate phosphohydrolase, EC 3.1.3.27
   H2O + Diisohexadecanoylphosphatidylglycerophosphate => Phosphate + H+ + Diisohexadecanoylphosphatidylglycerol  (cytosol)

30. PGP phosphatase, EC 3.1.3.27
   H2O + phosphatidylglycerolphosphate (1-oleoyl, 2-palmitoyl) => Phosphate + (2S)-2,3-dihydroxypropyl (2R)-2-(hexadecanoyloxy)-3-[(9Z)-octadec-9-enoyloxy]propyl phosphate  (cytosol)

31. phosphatidylglycerol phosphatase, EC 3.1.3.27
   H2O + phosphatidylglycerolphosphate (1,2-di-stearoyl) => Phosphate + phosphatidylglycerol (dioctadecanoyl, n-C18:0)  (cytosol)

32. phosphatidylglycerol phosphatase, EC 3.1.3.27
   H2O + 1,2-dipalmitoyl-phosphatidylglycerol-phosphate => Phosphate + (2R)-2,3-bis(hexadecanoyloxy)propyl (2S)-2,3-dihydroxypropyl phosphate  (cytosol)

33. phosphatidylglycerol phosphatase, EC 3.1.3.27
   H2O + Phosphatidylglycerophosphate (dihexadec-9-enoyl, n-C16:1) => Phosphate + phosphatidylglycerol (dihexadec-9-enoyl, n-C16:1)  (cytosol)

Subsystem: cardiolipin biosynthesis I